D-Arginine and D-ornithine metabolism in Burkholderia cepacia GG4
Subsystem of Path2Models BMID000000142281, a genome-scale metabolic model of Burkholderia cepacia GG4. It holds 3 reactions and 1 gene.
The model assigns no subsystems; reactions are grouped by the KEGG pathway of their KEGG reaction, so a group may be only a fragment of its pathway. Arrows are two-way because the pipeline did not curate directions.

reaction | equation | compartment | EC | gene rule | PMID
MNXR15203_i: D-Arginine:2-oxoglutarate aminotransferase | D-argininium(1+) + a 2-oxocarboxylate ⇌ 5-guanidino-2-oxopentanoate + a D-amino acid | intracellular | 2.6.1.21 | GEM_0544 | -
MNXR15056_i: D-Ornithine:2-oxoglutarate aminotransferase | D-ornithinium(1+) + a 2-oxocarboxylate ⇌ 5-amino-2-oxopentanoic acid zwitterion + a D-amino acid | intracellular | 2.6.1.21 | GEM_0544 | -
MNXR1771_i: D-Ornithine:oxygen oxidoreductase (deaminating) | NH4(+) + 5-amino-2-oxopentanoic acid zwitterion + hydrogen peroxide ⇌ D-ornithinium(1+) + H2O + dioxygen | intracellular | 1.4.3.3 | GEM_0544 | -